One subsystem of iCHO2291_ec (LewisLabUCSD/iCHO3K), a genome-scale metabolic model of an organism or community that the file does not name: 17 reactions and 33 genes.

reaction | equation | compartment | EC | gene rule | PMID
Glycolate dehydrogenase (NADP) | H+ + NADPH(-4) + Glyoxylate; oxoethanoate → NADP(-3) + Glycolate; 2-Hydroxyethanoat | cytoplasm | 1.1.1.26 | 100752744 | -
Glycolate dehydrogenase (NADP), mitochondrial | H+ + NADPH(-4) + Glyoxylate; oxoethanoate → NADP(-3) + Glycolate; 2-Hydroxyethanoat | mitochondrion | 1.1.1.26 | - | -
Glycolate oxidase, peroxisome | O2 + Glycolate; 2-Hydroxyethanoat → Glyoxylate; oxoethanoate + Hydrogen peroxide | peroxisome | 1.1.3.15 | 100771827 | -
glyoxylate oxidase, peroxisomal | O2 + H2O + Glyoxylate; oxoethanoate → H+ + Hydrogen peroxide + oxalate(2-) | peroxisome | 1.1.3.15 | (100771827) or (100773170) | -
hydroxypyruvate isomerase | 3-hydroxypyruvate ⇌ 2-Hydroxy-3-oxopropanoate | cytoplasm | 5.3.1.22 | 100774763 | -
hydroxypyruvate decarboxylase | H+ + 3-hydroxypyruvate → CO2 + glycolaldehyde | cytoplasm | 4.1.1.40 | - | -
D-Fructose 1-phosphate D-glyceraldehyde-3-phosphate-lyase | D-Xylulose 1-phosphate ⇌ Dihydroxyacetone phosphate + glycolaldehyde | cytoplasm | 4.1.2.13 | (100771717) or (100755179) or (100760749) | -
Glycolaldehyde dehydrogenase | H2O + NAD(1-) + glycolaldehyde → 2 H+ + NADH(2-) + Glycolate; 2-Hydroxyethanoat | cytoplasm | 1.2.1.21 | (100768227) or (100755596) or (100761706) or (100768654) or (100757658) or (100757371) or (100768367) or (100756509) or (100758951) or (100763332) or (100772304) or (100756470) or (100751303) | -
hydroxypyruvate reductase (NADH) | H+ + NADH(2-) + 3-hydroxypyruvate → NAD(1-) + (S)-Glycerate | cytoplasm | 1.1.1.27 | (100689064 or 100770821) and 100770347 and 100751672 | -
glyoxylate oxidase | H2O + NAD(1-) + Glyoxylate; oxoethanoate → 2 H+ + NADH(2-) + oxalate(2-) | cytoplasm | 1.2.3.5 | (100689064) or (100770347) | -
hydroxypyruvate reductase (NADH) | H+ + NADH(2-) + 3-hydroxypyruvate → NAD(1-) + D-glycerate | cytoplasm | 1.1.1.81 | (100752744) or (100769710) | -
glycerate kinase | ATP(4-) + D-glycerate → H+ + ADP(3-) + D-Glycerate 2-phosphate | cytoplasm | 2.7.1.31 | 100766079 | -
hydroxypyruvate decarboxylase, mitochondria | H+ + 3-hydroxypyruvate → CO2 + glycolaldehyde | mitochondrion | 4.1.1.40 | - | -
Glycolaldehyde dehydrogenase, mitochondrial | H2O + NAD(1-) + glycolaldehyde → 2 H+ + NADH(2-) + Glycolate; 2-Hydroxyethanoat | mitochondrion | 1.2.1.21 | (100765516) or (100772225) or (100764994) or (100764462) or (100754996) | -
Hydroxypyruvate reductase (NADPH) | H+ + NADPH(-4) + 3-hydroxypyruvate → NADP(-3) + D-glycerate | cytoplasm | 1.1.1.81 | 100752744 | -
ketohexokinase (D-xylulose) | ATP(4-) + D-xylulose → H+ + ADP(3-) + D-Xylulose 1-phosphate | cytoplasm | 2.7.1.3 | 100763359 | -
Phosphoglycolate phosphatase | H2O + 2-phosphonatoglycolate(3-) → phosphate + Glycolate; 2-Hydroxyethanoat | cytoplasm | 3.1.3.18 | 100770052 | -

Genes: 100771717, 100755179, 100760749, 100768227, 100755596, 100761706, 100768654, 100757658, 100757371, 100768367, 100756509, 100758951, 100763332, 100772304, 100756470, 100751303, 100765516, 100772225, 100764994, 100764462, 100754996, 100689064, 100770347, 100771827, 100773170, 100766079, 100752744, 100774763, 100770821, 100751672, 100769710, 100763359, 100770052

Subsystem: GLYOXYLATE AND DICARBOXYLATE METABOLISM